One subsystem of blankName (saracardoso/Metabolic_Models), a genome-scale metabolic model of Homo sapiens: 572 reactions and 55 genes (part 2 of 4).

reaction | equation | compartment | EC | gene rule | PMID
6HMSMVitr | 6'-beta-hydroxy-methyl-simvastatin-lactone form [cytosol] => 6'-beta-hydroxy-methyl-simvastatin-lactone form [endoplasmic reticulum] | several | - | - | - Closed in the default model.
6OHFVSitr | 6-hydroxy-fluvastatin [cytosol] => 6-hydroxy-fluvastatin [endoplasmic reticulum] | several | - | - | - Closed in the default model.
6OHFVSGLUitr | 6-hydroxy-fluvastatin-glucuronide [cytosol] => 6-hydroxy-fluvastatin-glucuronide [endoplasmic reticulum] | several | - | - | - Closed in the default model.
AM1ACCSitr | AM1Ac (cyclosporine) [cytosol] => AM1Ac (cyclosporine) [endoplasmic reticulum] | several | - | - | - Closed in the default model.
AM1CGLCitr | AM1c-glucuronide (cyclosporine) [cytosol] => AM1c-glucuronide (cyclosporine) [endoplasmic reticulum] | several | - | - | - Closed in the default model.
CARIBUPGLU_Sitr | S-carboxy ibuprofen glucuronide [cytosol] => S-carboxy ibuprofen glucuronide [endoplasmic reticulum] | several | - | - | - Closed in the default model.
CRVSM31itr | cerivastatin-M31 [cytosol] => cerivastatin-M31 [endoplasmic reticulum] | several | - | - | - Closed in the default model.
DEOXFVSitx | deoxy-fluvastatin-dinor [cytosol] => deoxy-fluvastatin-dinor [peroxisome] | several | - | - | - Closed in the default model.
DESFVSitr | N-desisopropyl-fluvastatin [cytosol] => N-desisopropyl-fluvastatin [endoplasmic reticulum] | several | - | - | - Closed in the default model.
EPOXTACitr | 31-O-Desmethyl,19-Hydroxy,37, 39-Epoxy-tacrolimus [cytosol] => 31-O-Desmethyl,19-Hydroxy,37, 39-Epoxy-tacrolimus [endoplasmic reticulum] | several | - | - | - Closed in the default model.
FVSTETitr | des-isopropyl-dihydro-fluvastatin-tetranor [cytosol] => des-isopropyl-dihydro-fluvastatin-tetranor [endoplasmic reticulum] | several | - | - | - Closed in the default model.
glucuronidation of des-isopropyl-dihydro-fluvastatin-tetranor | UDP-glucuronate + des-isopropyl-dihydro-fluvastatin-tetranor => H+ + UDP + des-isopropyl-dihydro-fluvastatin-tetranor-glucuronide | endoplasmic reticulum | - | - | 8104114 Closed in the default model.
FVSTETGLUitr | des-isopropyl-dihydro-fluvastatin-tetranor-glucuronide [cytosol] => des-isopropyl-dihydro-fluvastatin-tetranor-glucuronide [endoplasmic reticulum] | several | - | - | - Closed in the default model.
GLC3MEACPitr | glucuronide-conjugate of 3-methoxy-acetaminophen [cytosol] => glucuronide-conjugate of 3-methoxy-acetaminophen [endoplasmic reticulum] | several | - | - | - Closed in the default model.
GTACMPitr | glucuronide-thiomethyl-acetaminophen conjugate [cytosol] => glucuronide-thiomethyl-acetaminophen conjugate [endoplasmic reticulum] | several | - | - | - Closed in the default model.
LSTN1GLUCitr | Losartan-N1-glucuronide [cytosol] => Losartan-N1-glucuronide [endoplasmic reticulum] | several | - | - | - Closed in the default model.
LSTNM1itr | Losartan-M1 [cytosol] => Losartan-M1 [endoplasmic reticulum] | several | - | - | - Closed in the default model.
LSTNM2itr | Losartan-M2 [cytosol] => Losartan-M2 [endoplasmic reticulum] | several | - | - | - Closed in the default model.
LSTNM4itr | Losartan-M4 (glucuronide derivative) [cytosol] => Losartan-M4 (glucuronide derivative) [endoplasmic reticulum] | several | - | - | - Closed in the default model.
LSTNM5itr | Losartan-M5 [cytosol] => Losartan-M5 [endoplasmic reticulum] | several | - | - | - Closed in the default model.
NDERSVitr | N-desmethyl-rosuvastatin [cytosol] => N-desmethyl-rosuvastatin [endoplasmic reticulum] | several | - | - | - Closed in the default model.
PTVSTM3itr | pitavastatin-M3 [cytosol] => pitavastatin-M3 [endoplasmic reticulum] | several | - | - | - Closed in the default model.
RSVLACitr | rosuvastatin-5S-lactone [cytosol] => rosuvastatin-5S-lactone [endoplasmic reticulum] | several | - | - | - Closed in the default model.
TMDM3itr | Torasemide-M3 [cytosol] => Torasemide-M3 [endoplasmic reticulum] | several | - | - | - Closed in the default model.
TMDM5itr | Torasemide-M5 [cytosol] => Torasemide-M5 [endoplasmic reticulum] | several | - | - | - Closed in the default model.
TSACMGLUCitr | thiomethyl-sulphoxide-acetaminophen-glucuronide [cytosol] => thiomethyl-sulphoxide-acetaminophen-glucuronide [endoplasmic reticulum] | several | - | - | - Closed in the default model.
H2O2itr | H2O2 [endoplasmic reticulum] <=> H2O2 [cytosol] | several | - | - | -
UDPRIBc | H2O + NAD+ + UDP-glucuronate => CO2 + NADH + udp-ribose | cytosol | - | - | - Closed in the default model.
PAPSitr | PAPS [endoplasmic reticulum] => PAPS [cytosol] | several | - | - | - Closed in the default model.
sulphation of acetaminophen in hepatocytes | PAPS + acetaminophen/paracetamol => H+ + PAP + sulphate-conjugate-acetaminophen | cytosol | 2.8.2.1 | SULT1A1 | 2088871, 11535246, 9194521, 11215692
efflux of acetaminophen-sulphate into hepatic vein | ATP [cytosol] + H2O [cytosol] + sulphate-conjugate-acetaminophen [cytosol] => ADP [cytosol] + H+ [cytosol] + Pi [cytosol] + sulphate-conjugate-acetaminophen [extracellular] | several | - | ABCC3 or ABCC4 | 17640958
conjugation of cyclosporine with sulphate for excretion in hepatocytes | PAPS + cyclosporine => H+ + PAP + cyclosporine-sulphate | cytosol | - | - | 8361996 Closed in the default model.
efflux of cyclosporine-sulphate into bile | ATP [cytosol] + H2O [cytosol] + cyclosporine-sulphate [cytosol] => ADP [cytosol] + H+ [cytosol] + Pi [cytosol] + cyclosporine-sulphate [extracellular] | several | - | - | 8361996, 8595701, 3276417, 1788988 Closed in the default model.
efflux of cyclosporine-sulphate into hepatic vein | cyclosporine-sulphate [cytosol] => cyclosporine-sulphate [extracellular] | several | - | - | 8361996, 8595701, 3276417, 1788988 Closed in the default model.
sulphation of thiomethyl-acetaminophen conjugate in hepatocytes | PAPS + thiomethyl-conjugate-acetaminophen => H+ + PAP + sulphate-conjugate of thiomethyl-acetaminophen | cytosol | - | - | 1026559 Closed in the default model.
efflux of sulphate-thiomethyl-acetaminophen conjugate into hepatic vein | ATP [cytosol] + H2O [cytosol] + sulphate-conjugate of thiomethyl-acetaminophen [cytosol] => ADP [cytosol] + H+ [cytosol] + Pi [cytosol] + sulphate-conjugate of thiomethyl-acetaminophen [extracellular] | several | - | - | 1026559, 11215692 Closed in the default model.
sulphation of thiomethyl-sulphoxide-conjugate of acetaminophen in hepatocytes | PAPS + thiomethyl-sulphoxide-conjugate-acetaminophen => H+ + PAP + thiomethyl-sulphoxide-acetaminophen-sulphate | cytosol | - | - | 1026559 Closed in the default model.
efflux of thiomethyl-sulphoxide-acetaminophen-sulphate into hepatic vein | ATP [cytosol] + H2O [cytosol] + thiomethyl-sulphoxide-acetaminophen-sulphate [cytosol] => ADP [cytosol] + H+ [cytosol] + Pi [cytosol] + thiomethyl-sulphoxide-acetaminophen-sulphate [extracellular] | several | - | - | 1026559, 11215692 Closed in the default model.
oxidation of tacrolimus in hepatocytes | H+ + NADPH + O2 + Tacrolimus => H2O + NADP+ + 12-HT or M-VI, 12-hydroxy tacrolimus | endoplasmic reticulum | 1.14.13.-, 1.14.14.1 | CYP3A5 or CYP3A4 | 16501005, 12190331, 7536652, 1382896, 17965516 Closed in the default model.
12HTACRitr | 12-HT or M-VI, 12-hydroxy tacrolimus [endoplasmic reticulum] => 12-HT or M-VI, 12-hydroxy tacrolimus [cytosol] | several | - | - | - Closed in the default model.
efflux of 12-hydroxy tacrolimus into intestinal lumen by ABC transporter | ATP [cytosol] + H2O [cytosol] + 12-HT or M-VI, 12-hydroxy tacrolimus [cytosol] => ADP [cytosol] + H+ [cytosol] + Pi [cytosol] + 12-HT or M-VI, 12-hydroxy tacrolimus [extracellular] | several | - | - | 12190331 Closed in the default model.
exit of 12-hydroxy tacrolimus into portal blood | 12-HT or M-VI, 12-hydroxy tacrolimus [cytosol] => 12-HT or M-VI, 12-hydroxy tacrolimus [extracellular] | several | - | - | 12676880, 8732283, 12676880 Closed in the default model.
demethylation of 13-O-desmethyl-tacrolimus to 13,31-O-Didesmethyl-tacrolimus in hepatocytes | H+ + SAH + 13-O-desmethyl tacrolimus, 13-DMT or M-I => SAM + 13,31-O-Didesmethyl-tacrolimus | endoplasmic reticulum | - | - | 12190331, 7536652, 17965516 Closed in the default model.
13HTACRitr | 13,31-O-Didesmethyl-tacrolimus [endoplasmic reticulum] => 13,31-O-Didesmethyl-tacrolimus [cytosol] | several | - | - | - Closed in the default model.
efflux of 13,31-O-Didesmethyl-tacrolimus into bile | ATP [cytosol] + H2O [cytosol] + 13,31-O-Didesmethyl-tacrolimus [cytosol] => ADP [cytosol] + H+ [cytosol] + Pi [cytosol] + 13,31-O-Didesmethyl-tacrolimus [extracellular] | several | - | - | 10348790, 17965516, 12190331, 7534100 Closed in the default model.
exit of 13,31-O-Didesmethyl-tacrolimus into hepatic vein | 13,31-O-Didesmethyl-tacrolimus [cytosol] => 13,31-O-Didesmethyl-tacrolimus [extracellular] | several | - | - | 10348790, 17965516, 12190331, 7534100 Closed in the default model.
demethylation of 31-O-desmethyl-tacrolimus to 13,31-O-Didesmethyl-tacrolimus in hepatocytes | H+ + SAH + 31-DMT or M-II, 31-O-desmethyl tacrolimus => SAM + 13,31-O-Didesmethyl-tacrolimus | endoplasmic reticulum | - | - | 12190331, 7536652, 17965516 Closed in the default model.
demthylation of tacrolimus to 13-O-desmethyl tacrolimus in hepatocytes | H+ + SAH + Tacrolimus => SAM + 13-O-desmethyl tacrolimus, 13-DMT or M-I | endoplasmic reticulum | - | - | 16501005, 12190331, 7536652, 1382896 Closed in the default model.
demthylation of 13-O-desmethyl tacrolimus to 13,15-O-didesmethyl tacrolimus in hepatocytes | H+ + SAH + 13-O-desmethyl tacrolimus, 13-DMT or M-I => SAM + 13,15-O-didesmethyl tacrolimus | endoplasmic reticulum | - | - | 16501005, 12190331, 7536652, 1382896 Closed in the default model.
1513TACRitr | 13,15-O-didesmethyl tacrolimus [endoplasmic reticulum] => 13,15-O-didesmethyl tacrolimus [cytosol] | several | - | - | - Closed in the default model.
efflux of 13,15-O-didesmethyl tacrolimus into intestinal lumen by ABC transporter | ATP [cytosol] + H2O [cytosol] + 13,15-O-didesmethyl tacrolimus [cytosol] => ADP [cytosol] + H+ [cytosol] + Pi [cytosol] + 13,15-O-didesmethyl tacrolimus [extracellular] | several | - | - | 12190331 Closed in the default model.
exit of 13,15-O-didesmethyl tacrolimus into portal blood | 13,15-O-didesmethyl tacrolimus [cytosol] => 13,15-O-didesmethyl tacrolimus [extracellular] | several | - | - | 12676880, 8732283, 12676880 Closed in the default model.
13DMTitr | 13-O-desmethyl tacrolimus, 13-DMT or M-I [endoplasmic reticulum] => 13-O-desmethyl tacrolimus, 13-DMT or M-I [cytosol] | several | - | - | - Closed in the default model.
efflux of 13-O-desmethyl tacrolimus into intestinal lumen by ABC transporter | ATP [cytosol] + H2O [cytosol] + 13-O-desmethyl tacrolimus, 13-DMT or M-I [cytosol] => ADP [cytosol] + H+ [cytosol] + Pi [cytosol] + 13-O-desmethyl tacrolimus, 13-DMT or M-I [extracellular] | several | - | - | 12190331 Closed in the default model.
exit of 13-O-desmethyl tacrolimus into portal blood | 13-O-desmethyl tacrolimus, 13-DMT or M-I [cytosol] => 13-O-desmethyl tacrolimus, 13-DMT or M-I [extracellular] | several | - | - | 12676880, 8732283, 12676880 Closed in the default model.
oxidation of 4-OH-midazolam to 1,4-Dihydroxy-midazolam in hepatocytes | H+ + NADPH + O2 + 4-OH-midazolam => H2O + NADP+ + 1,4-Dihydroxy-midazolam | endoplasmic reticulum | 1.14.13.-, 1.14.14.1 | CYP3A5 or CYP3A4 | 8689807, 3196361, 8185679, 18256203, 17635335 Closed in the default model.
14HMDZitr | 1,4-Dihydroxy-midazolam [endoplasmic reticulum] => 1,4-Dihydroxy-midazolam [cytosol] | several | - | - | - Closed in the default model.
efflux of 1,4-Dihydroxy-midazolam into hepatic vein | 1,4-Dihydroxy-midazolam [cytosol] => 1,4-Dihydroxy-midazolam [extracellular] | several | - | - | 18256203, 7199324 Closed in the default model.
oxidation of 1-OH-midazolam to 1,4-Dihydroxy-midazolam in hepatocytes | H+ + NADPH + O2 + 1'-OH-midazolam => H2O + NADP+ + 1,4-Dihydroxy-midazolam | endoplasmic reticulum | 1.14.13.-, 1.14.14.1 | CYP3A5 or CYP3A4 | 8689807, 3196361, 8185679, 18256203, 17635335 Closed in the default model.
demthylation of 15-O-desmethyl tacrolimus to 13,15-O-didesmethyl tacrolimus in hepatocytes | H+ + SAH + 15-DMT or M-III, 15-O-desmethyl tacrolimus => SAM + 13,15-O-didesmethyl tacrolimus | endoplasmic reticulum | - | - | 12190331, 7536652, 17965516 Closed in the default model.
demethylation of 15-O-desmethyl tacrolimus to 15, 31-O-Didesmethyl-tacrolimus in hepatocytes | H+ + SAH + 15-DMT or M-III, 15-O-desmethyl tacrolimus => SAM + 15,31-O-Didesmethyl-tacrolimus | endoplasmic reticulum | - | - | 12190331, 7536652, 17965516 Closed in the default model.
1531TACRitr | 15,31-O-Didesmethyl-tacrolimus [endoplasmic reticulum] => 15,31-O-Didesmethyl-tacrolimus [cytosol] | several | - | - | - Closed in the default model.
efflux of 15, 31-O-Didesmethyl-tacrolimus into bile | ATP [cytosol] + H2O [cytosol] + 15,31-O-Didesmethyl-tacrolimus [cytosol] => ADP [cytosol] + H+ [cytosol] + Pi [cytosol] + 15,31-O-Didesmethyl-tacrolimus [extracellular] | several | - | - | 10348790, 17965516, 12190331, 7534100 Closed in the default model.
exit of 15, 31-O-Didesmethyl-tacrolimus into hepatic vein | 15,31-O-Didesmethyl-tacrolimus [cytosol] => 15,31-O-Didesmethyl-tacrolimus [extracellular] | several | - | - | 10348790, 17965516, 12190331, 7534100 Closed in the default model.
demethylation of 31-O-desmethyl tacrolimus to 15, 31-O-Didesmethyl-tacrolimus in hepatocytes | H+ + SAH + 31-DMT or M-II, 31-O-desmethyl tacrolimus => SAM + 15,31-O-Didesmethyl-tacrolimus | endoplasmic reticulum | - | - | 12190331, 7536652, 17965516 Closed in the default model.
demethylation of tacrolimus to 15-O-desmethyl tacrolimus in hepatocytes | H+ + SAH + Tacrolimus => SAM + 15-DMT or M-III, 15-O-desmethyl tacrolimus | endoplasmic reticulum | - | - | 16501005, 12190331, 7536652, 1382896 Closed in the default model.
15DMTitr | 15-DMT or M-III, 15-O-desmethyl tacrolimus [endoplasmic reticulum] => 15-DMT or M-III, 15-O-desmethyl tacrolimus [cytosol] | several | - | - | - Closed in the default model.
efflux of 15-O-desmethyl tacrolimus into intestinal lumen by ABC transporter | ATP [cytosol] + H2O [cytosol] + 15-DMT or M-III, 15-O-desmethyl tacrolimus [cytosol] => ADP [cytosol] + H+ [cytosol] + Pi [cytosol] + 15-DMT or M-III, 15-O-desmethyl tacrolimus [extracellular] | several | - | - | 12190331 Closed in the default model.
exit of 15-O-desmethyl tacrolimus into portal blood | 15-DMT or M-III, 15-O-desmethyl tacrolimus [cytosol] => 15-DMT or M-III, 15-O-desmethyl tacrolimus [extracellular] | several | - | - | 12676880, 8732283, 12676880 Closed in the default model.
glucuronidation of 1-OH-midazolam in enterocytes | UDP-glucuronate + 1'-OH-midazolam => H+ + UDP + 1'-OH-midazolam-glucuronide | endoplasmic reticulum | - | UGT2B4 or UGT2B7 or UGT1A4 | 17998299 Closed in the default model.
1HMDGLUCitr | 1'-OH-midazolam-glucuronide [endoplasmic reticulum] => 1'-OH-midazolam-glucuronide [cytosol] | several | - | - | - Closed in the default model.
oxidation of midazolam to 1-OH-midazolam in hepatocytes | H+ + NADPH + O2 + Midazolam => H2O + NADP+ + 1'-OH-midazolam | endoplasmic reticulum | 1.14.13.-, 1.14.14.1 | CYP3A5 or CYP3A4 | 8689807, 3196361, 8185679, 18256203, 17635335 Closed in the default model.
1OHMDZitr | 1'-OH-midazolam [endoplasmic reticulum] => 1'-OH-midazolam [cytosol] | several | - | - | - Closed in the default model.
efflux of 1-OH-midazolam into portal blood | 1'-OH-midazolam [cytosol] => 1'-OH-midazolam [extracellular] | several | - | - | 17498391 Closed in the default model.
conversion of 2-hydroxy-atorvastatin-acid to its lactone form in hepatocytes | ATP + 2-hydroxy-atorvastatin-acid / ortho-hydroxy-atorvastatin acid => AMP + PPi + 2-hydroxy-atorvastatin-lactone / ortho-hydroxy-atorvastatin lactone | cytosol | - | - | 11038166, 14531725, 11950779 Closed in the default model.
conversion of 2-hydroxy-atorvastatin-lactone to its acid form in hepatocytes | H2O + 2-hydroxy-atorvastatin-lactone / ortho-hydroxy-atorvastatin lactone => H+ + 2-hydroxy-atorvastatin-acid / ortho-hydroxy-atorvastatin acid | cytosol | 3.1.1.2 | PON3 | 11038166, 14531725, 11950779 Closed in the default model.
efflux of 2-hydroxy-atorvastatin-acid into bile | ATP [cytosol] + H2O [cytosol] + 2-hydroxy-atorvastatin-acid / ortho-hydroxy-atorvastatin acid [cytosol] => ADP [cytosol] + H+ [cytosol] + Pi [cytosol] + 2-hydroxy-atorvastatin-acid / ortho-hydroxy-atorvastatin acid [extracellular] | several | - | ABCC2 or ABCB1 | 17470524, 16258024 Closed in the default model.
uptake of 2-hydroxy-atorvastatin-acid into hepatocytes | HCO3- [cytosol] + 2-hydroxy-atorvastatin-acid / ortho-hydroxy-atorvastatin acid [extracellular] => HCO3- [extracellular] + 2-hydroxy-atorvastatin-acid / ortho-hydroxy-atorvastatin acid [cytosol] | several | - | SLCO1B1 or SLCO2B1 | - Closed in the default model.
efflux of 2-hydroxy-atorvastatin-acid into portal blood | 2-hydroxy-atorvastatin-acid / ortho-hydroxy-atorvastatin acid [cytosol] => 2-hydroxy-atorvastatin-acid / ortho-hydroxy-atorvastatin acid [extracellular] | several | - | - | 14531725, 9804052, 12036392, 18720283 Closed in the default model.
efflux of 2-hydroxy-atorvastatin-lactone into bile | ATP [cytosol] + H2O [cytosol] + 2-hydroxy-atorvastatin-lactone / ortho-hydroxy-atorvastatin lactone [cytosol] => ADP [cytosol] + H+ [cytosol] + Pi [cytosol] + 2-hydroxy-atorvastatin-lactone / ortho-hydroxy-atorvastatin lactone [extracellular] | several | - | ABCC2 or ABCB1 | 17470524, 16258024 Closed in the default model.
uptake of 2-hydroxy-atorvastatin-lactone into hepatocytes | HCO3- [cytosol] + 2-hydroxy-atorvastatin-lactone / ortho-hydroxy-atorvastatin lactone [extracellular] => HCO3- [extracellular] + 2-hydroxy-atorvastatin-lactone / ortho-hydroxy-atorvastatin lactone [cytosol] | several | - | SLCO1B1 or SLCO2B1 | - Closed in the default model.
efflux of 2-hydroxy-atorvastatin-lactone into portal blood | 2-hydroxy-atorvastatin-lactone / ortho-hydroxy-atorvastatin lactone [cytosol] => 2-hydroxy-atorvastatin-lactone / ortho-hydroxy-atorvastatin lactone [extracellular] | several | - | - | 14531725, 9804052, 12036392, 18720283 Closed in the default model.
glucuronidation of 2-hydroxy-atorvastatin-acid in hepatocytes | UDP-glucuronate + 2-hydroxy-atorvastatin-acid / ortho-hydroxy-atorvastatin acid => UDP + 2-hydroxy-atorvastatin-acyl-glucuronide | endoplasmic reticulum | 2.4.1.17 | UGT1A3 or UGT1A4 | 17470524, 16258024 Closed in the default model.
2HATVACIDGLUCitr | 2-hydroxy-atorvastatin-acyl-glucuronide [endoplasmic reticulum] => 2-hydroxy-atorvastatin-acyl-glucuronide [cytosol] | several | - | - | - Closed in the default model.
efflux of 2-hydroxy-atorvastatin-acyl-glucuronide into bile | ATP [cytosol] + H2O [cytosol] + 2-hydroxy-atorvastatin-acyl-glucuronide [cytosol] => ADP [cytosol] + H+ [cytosol] + Pi [cytosol] + 2-hydroxy-atorvastatin-acyl-glucuronide [extracellular] | several | - | ABCC2 or ABCB1 | 17470524, 16258024 Closed in the default model.
oxidation of atorvastatin acid to 2-hydroxy-atorvastatin-acid in hepatocytes | H+ + NADPH + O2 + atorvastatin-acid => H2O + NADP+ + 2-hydroxy-atorvastatin-acid / ortho-hydroxy-atorvastatin acid | endoplasmic reticulum | 1.14.13.-, 1.14.14.1 | CYP3A5 or CYP2C8 or CYP3A4 | 14531725, 9804052, 12036392, 15998357, 16388406, 18720283 Closed in the default model.
2HATVACIDitr | 2-hydroxy-atorvastatin-acid / ortho-hydroxy-atorvastatin acid [endoplasmic reticulum] => 2-hydroxy-atorvastatin-acid / ortho-hydroxy-atorvastatin acid [cytosol] | several | - | - | - Closed in the default model.
glucuronidation of 2-hydroxy-atorvastatin-lactone in hepatocytes | UDP-glucuronate + 2-hydroxy-atorvastatin-lactone / ortho-hydroxy-atorvastatin lactone => H+ + UDP + 2-hydroxy-atorvastatin-lactone-glucuronide | endoplasmic reticulum | 2.4.1.17 | UGT1A3 or UGT1A4 | 17470524, 16258024 Closed in the default model.
2HATVLACGLUCitr | 2-hydroxy-atorvastatin-lactone-glucuronide [endoplasmic reticulum] => 2-hydroxy-atorvastatin-lactone-glucuronide [cytosol] | several | - | - | - Closed in the default model.
efflux of 2-hydroxy-atorvastatin-lactone-glucuronide into bile | ATP [cytosol] + H2O [cytosol] + 2-hydroxy-atorvastatin-lactone-glucuronide [cytosol] => ADP [cytosol] + H+ [cytosol] + Pi [cytosol] + 2-hydroxy-atorvastatin-lactone-glucuronide [extracellular] | several | - | ABCC2 or ABCB1 | 17470524, 16258024 Closed in the default model.
oxidation of atorvastatin lactone to 2-hydroxy-atorvastatin-lactone in hepatocytes | H+ + NADPH + O2 + atorvastatin-lactone => H2O + NADP+ + 2-hydroxy-atorvastatin-lactone / ortho-hydroxy-atorvastatin lactone | endoplasmic reticulum | 1.14.13.-, 1.14.14.1 | CYP3A5 or CYP3A4 | 14531725, 9804052, 12036392, 15998357, 16388406, 18720283 Closed in the default model.
demethylation of tacrolimus to 31-O-desmethyl tacrolimus in hepatocytes | H+ + SAH + Tacrolimus => SAM + 31-DMT or M-II, 31-O-desmethyl tacrolimus | endoplasmic reticulum | - | - | 16501005, 12190331, 7536652, 1382896 Closed in the default model.
31DMTitr | 31-DMT or M-II, 31-O-desmethyl tacrolimus [endoplasmic reticulum] => 31-DMT or M-II, 31-O-desmethyl tacrolimus [cytosol] | several | - | - | - Closed in the default model.
efflux of 31-O-desmethyl tacrolimus into intestinal lumen by ABC transporter | ATP [cytosol] + H2O [cytosol] + 31-DMT or M-II, 31-O-desmethyl tacrolimus [cytosol] => ADP [cytosol] + H+ [cytosol] + Pi [cytosol] + 31-DMT or M-II, 31-O-desmethyl tacrolimus [extracellular] | several | - | - | 12190331 Closed in the default model.
exit of 31-O-desmethyl tacrolimus into portal blood | 31-DMT or M-II, 31-O-desmethyl tacrolimus [cytosol] => 31-DMT or M-II, 31-O-desmethyl tacrolimus [extracellular] | several | - | - | 12676880, 8732283, 12676880 Closed in the default model.
conversion of pravastatin to 3-alpha-5-beta-dihydroxy pravastatin in entercoytes | H+ + 2 NADPH + 2 O2 + pravastatin => 2 H2O + 2 NADP+ + 3'-alpha,5'beta-dihydroxy-pravastatin / 3'-alpha5'beta6'beta-trihydroxy pravastatin | endoplasmic reticulum | 1.14.13.- | CYP3A4 | 9929499, 1680649, 9804052, 11192473 Closed in the default model.
35DHPVSitr | 3'-alpha,5'beta-dihydroxy-pravastatin / 3'-alpha5'beta6'beta-trihydroxy pravastatin [endoplasmic reticulum] => 3'-alpha,5'beta-dihydroxy-pravastatin / 3'-alpha5'beta6'beta-trihydroxy pravastatin [cytosol] | several | - | - | - Closed in the default model.
3-alpha-5-beta-dihydroxy pravastatin exit into portal blood | 3'-alpha,5'beta-dihydroxy-pravastatin / 3'-alpha5'beta6'beta-trihydroxy pravastatin [cytosol] => 3'-alpha,5'beta-dihydroxy-pravastatin / 3'-alpha5'beta6'beta-trihydroxy pravastatin [extracellular] | several | - | - | 11192473 Closed in the default model.
uptake of 3-alpha-5-beta-dihydroxy pravastatin by hepatocytes | HCO3- [cytosol] + 3'-alpha,5'beta-dihydroxy-pravastatin / 3'-alpha5'beta6'beta-trihydroxy pravastatin [extracellular] => HCO3- [extracellular] + 3'-alpha,5'beta-dihydroxy-pravastatin / 3'-alpha5'beta6'beta-trihydroxy pravastatin [cytosol] | several | - | SLCO1B1 or SLCO2B1 | 17177112 Closed in the default model.
formation of 3,5-dihydrodoil simvastatin | H+ + NADPH + O2 + simvastatin lactone form => NADP+ + 3',5'-dihydrodiol-simvastatin-lactone form | endoplasmic reticulum | 1.14.13.-, 1.14.14.1 | CYP2D6 or CYP3A5 or CYP2C8 or CYP3A4 | 9321523 Closed in the default model.
35DSMVitr | 3',5'-dihydrodiol-simvastatin-lactone form [endoplasmic reticulum] => 3',5'-dihydrodiol-simvastatin-lactone form [cytosol] | several | - | - | - Closed in the default model.
efflux of 3,5-dihydrodiol-simvastatin-lactone form into bile | ATP [cytosol] + H2O [cytosol] + 3',5'-dihydrodiol-simvastatin-lactone form [cytosol] => ADP [cytosol] + H+ [cytosol] + Pi [cytosol] + 3',5'-dihydrodiol-simvastatin-lactone form [extracellular] | several | - | - | - Closed in the default model.
conversion of 3-hydroxy-lovastatin lactone to acid form | H2O + 3''-hydroxy-lovastatin lactone form => H+ + 3''-hydroxy-lovastatin acid form | cytosol | 3.1.1.2 | PON3 | 1929403 Closed in the default model.
release of 3-hydroxy-lovastatin acid form into bile | ATP [cytosol] + H2O [cytosol] + 3''-hydroxy-lovastatin acid form [cytosol] => ADP [cytosol] + H+ [cytosol] + Pi [cytosol] + 3''-hydroxy-lovastatin acid form [extracellular] | several | - | - | 1929403 Closed in the default model.
oxidation of pravastatin to 3-hydroxy pravastatin in hepatocytes | H+ + NADPH + O2 + pravastatin => H2O + NADP+ + 3'-S-hydroxy-pravastatin | endoplasmic reticulum | 1.14.13.-, 1.14.13.30 | CYP3A4 or CYP4F2 or CYP4F3 | 9929499, 1680649, 9804052, 11192473 Closed in the default model.
3HPVSitr | 3'-S-hydroxy-pravastatin [endoplasmic reticulum] => 3'-S-hydroxy-pravastatin [cytosol] | several | - | - | - Closed in the default model.
efflux of 3-S-hydroxy-pravastatin into bile | ATP [cytosol] + H2O [cytosol] + 3'-S-hydroxy-pravastatin [cytosol] => ADP [cytosol] + H+ [cytosol] + Pi [cytosol] + 3'-S-hydroxy-pravastatin [extracellular] | several | - | ABCC2 or ABCB11 or ABCG2 | 16714062, 17177112 Closed in the default model.
3-hydroxy pravastatin exit into portal blood | 3'-S-hydroxy-pravastatin [cytosol] <=> 3'-S-hydroxy-pravastatin [extracellular] | several | - | - | 11192473
uptake of 3-hydroxy pravastatin by hepatocytes | HCO3- [cytosol] + 3'-S-hydroxy-pravastatin [extracellular] => HCO3- [extracellular] + 3'-S-hydroxy-pravastatin [cytosol] | several | - | SLCO1B1 or SLCO2B1 | 17177112 Closed in the default model.
3HPVSCOAhc | ATP + CoA + 3'-S-hydroxy-pravastatin => AMP + PPi + 3'-S-hydroxy-pravastatin-CoA | cytosol | - | - | -
conversion of 3-hydroxy simvastatin lactone to acid form | H2O + 3'-hydroxy-simvastatin-lactone form => H+ + 3'-hydroxy-simvastatin-acid form | cytosol | 3.1.1.2 | PON3 | 1976071, 9321523 Closed in the default model.
efflux of 3-hydroxy-simvastatin-acid form into bile | ATP [cytosol] + H2O [cytosol] + 3'-hydroxy-simvastatin-acid form [cytosol] => ADP [cytosol] + H+ [cytosol] + Pi [cytosol] + 3'-hydroxy-simvastatin-acid form [extracellular] | several | - | - | - Closed in the default model.
acid catalyzed rearrangement of 6-beta-hydroxy-simvastatin to 3-hydroxy simvastatin | 6'-beta-hydroxy simvastatin lactone => 3'-hydroxy-simvastatin-lactone form | endoplasmic reticulum | 1.14.13.-, 1.14.14.1 | CYP2D6 or CYP3A5 or CYP2C8 or CYP3A4 | 9321523, 9804052, 1976071, 1971563, 15998357, 9217719, 16388406 Closed in the default model.
3HSMVitr | 3'-hydroxy-simvastatin-lactone form [endoplasmic reticulum] => 3'-hydroxy-simvastatin-lactone form [cytosol] | several | - | - | - Closed in the default model.
isomerization of pravastatin to 3-alpha-iso-pravastatin in hepatocytes | pravastatin => 3-alpha-iso-pravastatin | cytosol | - | - | 9929499, 1680649, 11192473, 9804052 Closed in the default model.
oxidation of acetaminophen to 3-OH-acetaminophen in hepatocytes | H+ + NADPH + O2 + acetaminophen/paracetamol => H2O + NADP+ + 3-hydroxy-acetaminophen | endoplasmic reticulum | 1.14.13.- | CYP2E1 or CYP2A6 | 11095574 Closed in the default model.
excretion of 4-beta-OH-gliclazide into bile | ATP [cytosol] + H2O [cytosol] + 4-beta-OH-gliclazide [cytosol] => ADP [cytosol] + H+ [cytosol] + Pi [cytosol] + 4-beta-OH-gliclazide [extracellular] | several | - | - | 1794262 Closed in the default model.
oxidation of gliclazide to 4-beta-OH-gliclazide in hepatocytes | H+ + NADPH + O2 + Gliclazide => H2O + NADP+ + 4-beta-OH-gliclazide | endoplasmic reticulum | - | - | 18204476, 1794262, 17517049, 8825191, 3984386 Closed in the default model.
4BHGLZitr | 4-beta-OH-gliclazide [endoplasmic reticulum] => 4-beta-OH-gliclazide [cytosol] | several | - | - | - Closed in the default model.
excretion of 4-beta-OH-gliclazide into hepatic vein | 4-beta-OH-gliclazide [cytosol] => 4-beta-OH-gliclazide [extracellular] | several | - | - | 8825191 Closed in the default model.
oxidation of atorvastatin acid to 4-hydroxy-atorvastatin-acid in hepatocytes | H+ + NADPH + O2 + atorvastatin-acid => H2O + NADP+ + 4-hydroxy-atorvastatin-acid / para-hydroxy-atorvastatin acid | endoplasmic reticulum | 1.14.13.-, 1.14.14.1 | CYP3A5 or CYP2C8 or CYP3A4 | 14531725, 9804052, 12036392, 15998357, 16388406, 18720283 Closed in the default model.
4HATVACIDitr | 4-hydroxy-atorvastatin-acid / para-hydroxy-atorvastatin acid [endoplasmic reticulum] => 4-hydroxy-atorvastatin-acid / para-hydroxy-atorvastatin acid [cytosol] | several | - | - | - Closed in the default model.
efflux of 4-hydroxy-atorvastatin-acid into bile | ATP [cytosol] + H2O [cytosol] + 4-hydroxy-atorvastatin-acid / para-hydroxy-atorvastatin acid [cytosol] => ADP [cytosol] + H+ [cytosol] + Pi [cytosol] + 4-hydroxy-atorvastatin-acid / para-hydroxy-atorvastatin acid [extracellular] | several | - | ABCC2 or ABCB1 | 17470524, 16258024 Closed in the default model.
uptake of 4-hydroxy-atorvastatin-acid into hepatocytes | HCO3- [cytosol] + 4-hydroxy-atorvastatin-acid / para-hydroxy-atorvastatin acid [extracellular] => HCO3- [extracellular] + 4-hydroxy-atorvastatin-acid / para-hydroxy-atorvastatin acid [cytosol] | several | - | SLCO1B1 or SLCO2B1 | - Closed in the default model.
efflux of 4-hydroxy-atorvastatin-acid into portal blood | 4-hydroxy-atorvastatin-acid / para-hydroxy-atorvastatin acid [cytosol] => 4-hydroxy-atorvastatin-acid / para-hydroxy-atorvastatin acid [extracellular] | several | - | - | 14531725, 9804052, 12036392, 18720283 Closed in the default model.
conversion of 4-hydroxy-atorvastatin-lactone to its acid form in hepatocytes | ATP + 4-hydroxy-atorvastatin-acid / para-hydroxy-atorvastatin acid => AMP + PPi + 4-hydroxy-atorvastatin-lactone / para-hydroxy-atorvastatin lactone | cytosol | - | - | 11038166, 14531725, 11950779 Closed in the default model.
conversion of 4-hydroxy-atorvastatin-lactone to its acid form in hepatocytes | H2O + 4-hydroxy-atorvastatin-lactone / para-hydroxy-atorvastatin lactone => H+ + 4-hydroxy-atorvastatin-acid / para-hydroxy-atorvastatin acid | cytosol | 3.1.1.2 | PON3 | 11038166, 14531725, 11950779 Closed in the default model.
efflux of 4-hydroxy-atorvastatin-lactone into bile | ATP [cytosol] + H2O [cytosol] + 4-hydroxy-atorvastatin-lactone / para-hydroxy-atorvastatin lactone [cytosol] => ADP [cytosol] + H+ [cytosol] + Pi [cytosol] + 4-hydroxy-atorvastatin-lactone / para-hydroxy-atorvastatin lactone [extracellular] | several | - | ABCC2 or ABCB1 | 17470524, 16258024 Closed in the default model.
uptake of 4-hydroxy-atorvastatin-lactone into hepatocytes | HCO3- [cytosol] + 4-hydroxy-atorvastatin-lactone / para-hydroxy-atorvastatin lactone [extracellular] => HCO3- [extracellular] + 4-hydroxy-atorvastatin-lactone / para-hydroxy-atorvastatin lactone [cytosol] | several | - | SLCO1B1 or SLCO2B1 | - Closed in the default model.
efflux of 4-hydroxy-atorvastatin-lactone into portal blood | 4-hydroxy-atorvastatin-lactone / para-hydroxy-atorvastatin lactone [cytosol] => 4-hydroxy-atorvastatin-lactone / para-hydroxy-atorvastatin lactone [extracellular] | several | - | - | 14531725, 9804052, 12036392, 18720283 Closed in the default model.
oxidation of atorvastatin lactone to 4-hydroxy-atorvastatin-lactone in hepatocytes | H+ + NADPH + O2 + atorvastatin-lactone => H2O + NADP+ + 4-hydroxy-atorvastatin-lactone / para-hydroxy-atorvastatin lactone | endoplasmic reticulum | 1.14.13.-, 1.14.14.1 | CYP3A5 or CYP3A4 | 14531725, 9804052, 12036392, 15998357, 16388406, 18720283 Closed in the default model.
4HATVLACitr | 4-hydroxy-atorvastatin-lactone / para-hydroxy-atorvastatin lactone [endoplasmic reticulum] => 4-hydroxy-atorvastatin-lactone / para-hydroxy-atorvastatin lactone [cytosol] | several | - | - | - Closed in the default model.
efflux of 4-OH-midazolam-glucuronide into hepatic vein | 4-OH-midazolam-glucuronide [cytosol] => 4-OH-midazolam-glucuronide [extracellular] | several | - | - | 18256203, 7199324 Closed in the default model.
glucuronidation of 4-OH-midazolam in enterocytes | UDP-glucuronate + 4-OH-midazolam => H+ + UDP + 4-OH-midazolam-glucuronide | endoplasmic reticulum | - | UGT2B4 or UGT2B7 or UGT1A4 | 8689807, 3196361, 8185679, 18256203, 17998299 Closed in the default model.

Subsystem: Drug metabolism